Pathway: Sulfur cycle - Mesorhizobium ciceri CC1192
KEGG pathway mcic01320
Organism: Mesorhizobium ciceri CC1192 (Prokaryotes > Bacteria > Alphaproteobacteria > Mesorhizobium)
Genes are placed on KEGG's reference pathway by orthology. The organism may not use every step.
Class: Pathway map

Assimilatory sulfate reduction, sulfate => H2S (module M00176, partly present):
1. Sulfate => Adenylyl sulfate. ATP + Sulfate <=> Diphosphate + Adenylyl sulfate (R00529, EC 2.7.7.4). Catalysed by bifunctional enzyme CysN/CysC: A4R28_02315; sulfate adenylyltransferase subunit 2: A4R28_02310.
2. Adenylyl sulfate => 3'-Phosphoadenylyl sulfate. ATP + Adenylyl sulfate <=> ADP + 3'-Phosphoadenylyl sulfate (R00509, EC 2.7.1.25). Catalysed by bifunctional enzyme CysN/CysC: A4R28_02315.
3. 3'-Phosphoadenylyl sulfate => Sulfite. Thioredoxin + 3'-Phosphoadenylyl sulfate <=> Thioredoxin disulfide + Sulfite + Adenosine 3',5'-bisphosphate (R02021, EC 1.8.4.8). Catalysed by phosphoadenosine phosphosulfate reductase: A4R28_18070.
4. Sulfite => Hydrogen sulfide. Hydrogen sulfide + 3 NADP+ + 3 H2O <=> Sulfite + 3 NADPH + 3 H+ (R00858, EC 1.8.1.2). Catalysed by sulfite reductase (NADPH) hemoprotein beta-component: A4R28_18075.

Further reactions:
  Thiosulfate => Sulfate. Thiosulfate + 5 H2O + 8 Ferricytochrome c <=> 2 Sulfate + 8 Ferrocytochrome c + 10 H+ (R10151). Catalysed by sulfur-oxidizing protein SoxY: A4R28_05585.
  Hydrogen sulfide => L-Cysteine. O-Acetyl-L-serine + Hydrogen sulfide <=> L-Cysteine + Acetate (R00897, EC 2.5.1.47). Catalysed by cysteine synthase: A4R28_08235, A4R28_24535, A4R28_24680.
  Links S,S-Dimethyl-beta-propiothetin and Acrylic acid + Dimethyl sulfide. S,S-Dimethyl-beta-propiothetin <=> Dimethyl sulfide + Acrylic acid (R02574, EC 4.4.1.3). Catalysed by dimethylpropiothetin dethiomethylase: A4R28_09710.

Modules complete in this genome:
  Cysteine biosynthesis, serine => cysteine (M00021)
